One subsystem of iFF708 (Sophlechim/Modelagem-in-silico-de-plataformas-microbianas-em-escala-gen-mica), a genome-scale metabolic model of Saccharomyces cerevisiae S288C: 282 reactions and 75 genes (part 1 of 2).

1. General amino acid permease AGP3
   H(+) [extracellular space] + L-aspartate_C4H7NO4 [extracellular space] <=> L-aspartate_C4H7NO4 [cytosol]
   Genes: AGP3 [YFL055W]

2. Dicarboxylic amino acid permease
   H(+) [extracellular space] + L-aspartate_C4H7NO4 [extracellular space] <=> L-aspartate_C4H7NO4 [cytosol]
   Genes: DIP5 [YPL265W]

3. General amino-acid permease GAP1
   H(+) [extracellular space] + L-aspartate_C4H7NO4 [extracellular space] <=> L-aspartate_C4H7NO4 [cytosol]
   Genes: GAP1 [YKR039W]

4. General amino acid permease AGP3
   L-glutamate_C5H9NO4 [extracellular space] <=> L-glutamate_C5H9NO4 [cytosol]
   Genes: AGP3 [YFL055W]

5. General amino acid permease AGP1
   L-glutamate_C5H9NO4 [extracellular space] <=> L-glutamate_C5H9NO4 [cytosol]
   Genes: AGP1 [YCL025C]

6. Dicarboxylic amino acid permease
   L-glutamate_C5H9NO4 [extracellular space] <=> L-glutamate_C5H9NO4 [cytosol]
   Genes: DIP5 [YPL265W]

7. General amino-acid permease GAP1
   L-glutamate_C5H9NO4 [extracellular space] <=> L-glutamate_C5H9NO4 [cytosol]
   Genes: GAP1 [YKR039W]

8. Sugar transporter STL1
   L-glutamate_C5H9NO4 [extracellular space] <=> L-glutamate_C5H9NO4 [cytosol]
   Genes: STL1 [YDR536W]

9. Sugar transporter STL1
   L-glutamate_C5H9NO4 [extracellular space] <=> L-glutamate_C5H9NO4 [cytosol]
   Genes: STL1 [YDR536W]

10. Inorganic phosphate transporter
   H(+) [extracellular space] + phosphate_H3O4P [extracellular space] <=> phosphate_H3O4P [cytosol]
   Genes: PHO84 [YML123C]

11. General amino acid permease AGP3
   H(+) [extracellular space] + L-serine_C3H7NO3 [extracellular space] <=> L-serine_C3H7NO3 [cytosol]
   Genes: AGP3 [YFL055W]

12. General amino acid permease AGP1
   H(+) [extracellular space] + L-serine_C3H7NO3 [extracellular space] <=> L-serine_C3H7NO3 [cytosol]
   Genes: AGP1 [YCL025C]

13. General amino-acid permease GAP1
   H(+) [extracellular space] + L-serine_C3H7NO3 [extracellular space] <=> L-serine_C3H7NO3 [cytosol]
   Genes: GAP1 [YKR039W]

14. Dicarboxylic amino acid permease
   H(+) [extracellular space] + L-serine_C3H7NO3 [extracellular space] <=> L-serine_C3H7NO3 [cytosol]
   Genes: DIP5 [YPL265W]

15. High-affinity glutamine permease
   H(+) [extracellular space] + L-serine_C3H7NO3 [extracellular space] <=> L-serine_C3H7NO3 [cytosol]
   Genes: GNP1 [YDR508C]

16. Ammonium transporter MEP3
   NH3_H3N [extracellular space] <=> NH3_H3N [cytosol]
   Genes: MEP3 [YPR138C]

17. Ammonium transporter MEP1
   NH3_H3N [extracellular space] <=> NH3_H3N [cytosol]
   Genes: MEP1 [YGR121C]

18. Ammonium transporter MEP2
   NH3_H3N [extracellular space] <=> NH3_H3N [cytosol]
   Genes: MEP2 [YNL142W]

19. Transport of spermine, extracellular
   spermine_C10H26N4 [extracellular space] => spermine_C10H26N4 [cytosol]

20. Transport of hypoxanthine, extracellular
   H(+) [extracellular space] + hypoxanthine_C5H4N4O [extracellular space] <=> hypoxanthine_C5H4N4O [cytosol]

21. Probable glucose transporter HXT5
   alpha-D-glucose_C6H12O6 [extracellular space] => alpha-D-glucose_C6H12O6 [cytosol]
   Genes: HXT5 [YHR096C]

22. Probable glucose transporter HXT5
   D-fructose_C6H12O6 [extracellular space] => D-fructose_C6H12O6 [cytosol]
   Genes: HXT5 [YHR096C]

23. Probable glucose transporter HXT5
   alpha-D-mannose_C6H12O6 [extracellular space] => alpha-D-mannose_C6H12O6 [cytosol]
   Genes: HXT5 [YHR096C]

24. Hexose transporter HXT11
   alpha-D-mannose_C6H12O6 [extracellular space] => alpha-D-mannose_C6H12O6 [cytosol]
   Genes: HXT11 [YOL156W]

25. Hexose transporter HXT11
   D-fructose_C6H12O6 [extracellular space] => D-fructose_C6H12O6 [cytosol]
   Genes: HXT11 [YOL156W]

26. Transport of oxidized glutathione, extracellular
   oxidized glutathione_C20H32N6O12S2 [extracellular space] => oxidized glutathione_C20H32N6O12S2 [cytosol]

27. Hexose transporter HXT11
   alpha-D-glucose_C6H12O6 [extracellular space] => alpha-D-glucose_C6H12O6 [cytosol]
   Genes: HXT11 [YOL156W]

28. Transport of nucleosides and deoxynucleoside, extracellular
   deoxyuridine_C9H12N2O5 [extracellular space] + H(+) [extracellular space] => deoxyuridine_C9H12N2O5 [cytosol]

29. Hexose transporter HXT11
   D-galactose_C6H12O6 [extracellular space] => D-galactose_C6H12O6 [cytosol]
   Genes: HXT11 [YOL156W]

30. Hexose transporter HXT11
   alpha-D-glucose_C6H12O6 [extracellular space] => alpha-D-glucose_C6H12O6 [cytosol]
   Genes: HXT11 [YOL156W]

31. Transport of oxygen, extracellular
   oxygen [extracellular space] <=> oxygen [cytosol]

32. Transport of formate, extracellular
   formate_CH2O2 [extracellular space] <=> formate_CH2O2 [cytosol]

33. Galactose transporter
   D-galactose_C6H12O6 [extracellular space] => D-galactose_C6H12O6 [cytosol]
   Genes: GAL2 [YLR081W]

34. Transport of pimelic acid, extracellular
   pimelic acid_C7H12O4 [extracellular space] => pimelic acid_C7H12O4 [cytosol]

35. Transport of xanthine, extracellular
   xanthine_C5H4N4O2 [extracellular space] <=> xanthine_C5H4N4O2 [cytosol]

36. Purine-cytosine permease FCY22
   H(+) [extracellular space] + cytosine_C4H5N3O [extracellular space] => cytosine_C4H5N3O [cytosol]
   Genes: FCY22 [YER060W-A]

37. High-affinity hexose transporter HXT6
   alpha-D-glucose_C6H12O6 [extracellular space] => alpha-D-glucose_C6H12O6 [cytosol]
   Genes: HXT3 [YDR345C]

38. Purine-cytosine permease FCY22
   guanine_C5H5N5O [extracellular space] + H(+) [extracellular space] <=> guanine_C5H5N5O [cytosol]
   Genes: FCY22 [YER060W-A]

39. Purine-cytosine permease FCY2
   guanine_C5H5N5O [extracellular space] + H(+) [extracellular space] <=> guanine_C5H5N5O [cytosol]
   Genes: FCY2 [YER056C]

40. Vitamin B6 transporter TPN1
   guanine_C5H5N5O [extracellular space] + H(+) [extracellular space] <=> guanine_C5H5N5O [cytosol]
   Genes: TPN1 [YGL186C]

41. Purine-cytosine permease FCY21
   guanine_C5H5N5O [extracellular space] + H(+) [extracellular space] <=> guanine_C5H5N5O [cytosol]
   Genes: FCY21 [YER060W]

42. High-affinity hexose transporter HXT6
   D-fructose_C6H12O6 [extracellular space] => D-fructose_C6H12O6 [cytosol]
   Genes: HXT3 [YDR345C]

43. Purine-cytosine permease FCY22
   adenine_C5H5N5 [extracellular space] + H(+) [extracellular space] => adenine_C5H5N5 [cytosol]
   Genes: FCY22 [YER060W-A]

44. Transport of D-glucosamine 6-phosphate, extracellular
   D-glucosamine 6-phosphate_C6H14NO8P [extracellular space] <=> D-glucosamine 6-phosphate_C6H14NO8P [cytosol]

45. High-affinity hexose transporter HXT6
   alpha-D-mannose_C6H12O6 [extracellular space] => alpha-D-mannose_C6H12O6 [cytosol]
   Genes: HXT3 [YDR345C]

46. Transport of fucose, extracellular
   H(+) [extracellular space] + beta-D-fucose_C6H12O5 [extracellular space] <=> beta-D-fucose_C6H12O5 [cytosol]

47. Putative thiamine transporter YOR071C
   H(+) [extracellular space] + thiamin_C12H17N4OS [extracellular space] => thiamin_C12H17N4OS [cytosol]
   Genes: NRT1 [YOR071C]

48. Transport of thymine, extracellular
   thymine_C5H6N2O2 [extracellular space] <=> thymine_C5H6N2O2 [cytosol] + H(+) [extracellular space]

49. acetate transport via proton symport
   acetate_C2H4O2 [extracellular space] + H(+) [extracellular space] <=> acetate_C2H4O2 [cytosol]
   Genes: BPH1 [YCR032W]

50. Transport of 7,8-diaminononanoate, extracellular
   7,8-diaminononanoate_C9H20N2O2 [extracellular space] + H(+) [extracellular space] <=> 7,8-diaminononanoate_C9H20N2O2 [cytosol]

51. Transport of 8-amino-7-oxononanoate, extracellular
   8-amino-7-oxononanoate_C9H17NO3 [extracellular space] + H(+) [extracellular space] <=> 8-amino-7-oxononanoate_C9H17NO3 [cytosol]

52. Transport of fatty acids, extracellular
   palmitic acid_C16H32O2 [extracellular space] => palmitic acid_C16H32O2 [cytosol]

53. Myo-inositol transporter 2
   myo-inositol_C6H12O6 [extracellular space] + H(+) [extracellular space] => myo-inositol_C6H12O6 [cytosol]
   Genes: ITR2 [YOL103W]

54. Hexose transporter HXT9
   alpha-D-glucose_C6H12O6 [extracellular space] => alpha-D-glucose_C6H12O6 [cytosol]
   Genes: HXT9 [YJL219W]

55. Hexose transporter HXT9
   D-galactose_C6H12O6 [extracellular space] => D-galactose_C6H12O6 [cytosol]
   Genes: HXT9 [YJL219W]

56. Carboxylic acid transporter protein homolog
   H(+) [extracellular space] + pyruvate_C3H4O3 [extracellular space] => pyruvate_C3H4O3 [cytosol]
   Genes: JEN1 [YKL217W]

57. Hexose transporter HXT9
   D-fructose_C6H12O6 [extracellular space] => D-fructose_C6H12O6 [cytosol]
   Genes: HXT9 [YJL219W]

58. Carboxylic acid transporter protein homolog
   H(+) [extracellular space] + (R)-lactate_C3H6O3 [extracellular space] <=> (R)-lactate_C3H6O3 [cytosol]
   Genes: JEN1 [YKL217W]

59. Hexose transporter HXT9
   alpha-D-mannose_C6H12O6 [extracellular space] => alpha-D-mannose_C6H12O6 [cytosol]
   Genes: HXT9 [YJL219W]

60. Myo-inositol transporter 1
   myo-inositol_C6H12O6 [extracellular space] + H(+) [extracellular space] => myo-inositol_C6H12O6 [cytosol]
   Genes: ITR1 [YDR497C]

61. Transport of fatty acids, extracellular
   myristic acid_C14H28O2 [extracellular space] => myristic acid_C14H28O2 [cytosol]

62. 7-keto 8-aminopelargonic acid transporter
   H(+) [extracellular space] + biotin_C10H16N2O3S [extracellular space] => biotin_C10H16N2O3S [cytosol]
   Genes: BIO5 [YNR056C]

63. H(+)/biotin symporter
   H(+) [extracellular space] + biotin_C10H16N2O3S [extracellular space] <=> biotin_C10H16N2O3S [cytosol]
   Genes: VHT1 [YGR065C]

64. High-affinity potassium transport protein
   potassium [extracellular space] + H(+) [extracellular space] <=> potassium [cytosol]
   Genes: TRK1 [YJL129C]

65. General amino acid permease AGP1
   H(+) [extracellular space] + L-glutamine_C5H10N2O3 [extracellular space] <=> L-glutamine_C5H10N2O3 [cytosol]
   Genes: AGP1 [YCL025C]

66. Dicarboxylic amino acid permease
   H(+) [extracellular space] + L-glutamine_C5H10N2O3 [extracellular space] <=> L-glutamine_C5H10N2O3 [cytosol]
   Genes: DIP5 [YPL265W]

67. General amino-acid permease GAP1
   H(+) [extracellular space] + L-glutamine_C5H10N2O3 [extracellular space] <=> L-glutamine_C5H10N2O3 [cytosol]
   Genes: GAP1 [YKR039W]

68. High-affinity glutamine permease
   H(+) [extracellular space] + L-glutamine_C5H10N2O3 [extracellular space] <=> L-glutamine_C5H10N2O3 [cytosol]
   Genes: GNP1 [YDR508C]

69. General amino acid permease AGP1
   L-asparagine_C4H8N2O3 [extracellular space] + H(+) [extracellular space] <=> L-asparagine_C4H8N2O3 [cytosol]
   Genes: AGP1 [YCL025C]

70. Dicarboxylic amino acid permease
   L-asparagine_C4H8N2O3 [extracellular space] + H(+) [extracellular space] <=> L-asparagine_C4H8N2O3 [cytosol]
   Genes: DIP5 [YPL265W]

71. General amino-acid permease GAP1
   L-asparagine_C4H8N2O3 [extracellular space] + H(+) [extracellular space] <=> L-asparagine_C4H8N2O3 [cytosol]
   Genes: GAP1 [YKR039W]

72. High-affinity glutamine permease
   L-asparagine_C4H8N2O3 [extracellular space] + H(+) [extracellular space] <=> L-asparagine_C4H8N2O3 [cytosol]
   Genes: GNP1 [YDR508C]

73. General amino acid permease AGP1
   H(+) [extracellular space] + L-isoleucine_C6H13NO2 [extracellular space] <=> L-isoleucine_C6H13NO2 [cytosol]
   Genes: AGP1 [YCL025C]

74. Leu/Val/Ile amino-acid permease
   H(+) [extracellular space] + L-isoleucine_C6H13NO2 [extracellular space] <=> L-isoleucine_C6H13NO2 [cytosol]
   Genes: BAP2 [YBR068C]

75. Valine/tyrosine/tryptophan amino-acid permease
   H(+) [extracellular space] + L-isoleucine_C6H13NO2 [extracellular space] <=> L-isoleucine_C6H13NO2 [cytosol]
   Genes: TAT1 [YBR069C]

76. Valine/tyrosine/tryptophan amino-acid permease
   H(+) [extracellular space] + L-isoleucine_C6H13NO2 [extracellular space] <=> L-isoleucine_C6H13NO2 [cytosol]
   Genes: TAT1 [YBR069C]

77. General amino-acid permease GAP1
   H(+) [extracellular space] + L-isoleucine_C6H13NO2 [extracellular space] <=> L-isoleucine_C6H13NO2 [cytosol]
   Genes: GAP1 [YKR039W]

78. Valine amino-acid permease
   H(+) [extracellular space] + L-isoleucine_C6H13NO2 [extracellular space] <=> L-isoleucine_C6H13NO2 [cytosol]
   Genes: BAP3 [YDR046C]

79. General amino acid permease AGP1
   H(+) [extracellular space] + L-histidine_C6H9N3O2 [extracellular space] <=> L-histidine_C6H9N3O2 [cytosol]
   Genes: AGP1 [YCL025C]

80. Valine/tyrosine/tryptophan amino-acid permease
   H(+) [extracellular space] + L-histidine_C6H9N3O2 [extracellular space] <=> L-histidine_C6H9N3O2 [cytosol]
   Genes: TAT1 [YBR069C]

81. Histidine permease
   H(+) [extracellular space] + L-histidine_C6H9N3O2 [extracellular space] <=> L-histidine_C6H9N3O2 [cytosol]
   Genes: HIP1 [YGR191W]

82. General amino-acid permease GAP1
   H(+) [extracellular space] + L-histidine_C6H9N3O2 [extracellular space] <=> L-histidine_C6H9N3O2 [cytosol]
   Genes: GAP1 [YKR039W]

83. General amino acid permease AGP1
   L-methionine_C5H11NO2S [extracellular space] + H(+) [extracellular space] <=> L-methionine_C5H11NO2S [cytosol]
   Genes: AGP1 [YCL025C]

84. Leu/Val/Ile amino-acid permease
   L-methionine_C5H11NO2S [extracellular space] + H(+) [extracellular space] <=> L-methionine_C5H11NO2S [cytosol]
   Genes: BAP2 [YBR068C]

85. General amino-acid permease GAP1
   L-methionine_C5H11NO2S [extracellular space] + H(+) [extracellular space] <=> L-methionine_C5H11NO2S [cytosol]
   Genes: GAP1 [YKR039W]

86. Low-affinity methionine permease
   L-methionine_C5H11NO2S [extracellular space] + H(+) [extracellular space] <=> L-methionine_C5H11NO2S [cytosol]
   Genes: MUP3 [YHL036W]

87. High-affinity methionine permease
   L-methionine_C5H11NO2S [extracellular space] + H(+) [extracellular space] <=> L-methionine_C5H11NO2S [cytosol]
   Genes: MUP1 [YGR055W]

88. Valine amino-acid permease
   L-methionine_C5H11NO2S [extracellular space] + H(+) [extracellular space] <=> L-methionine_C5H11NO2S [cytosol]
   Genes: BAP3 [YDR046C]

89. High-affinity glutamine permease
   L-methionine_C5H11NO2S [extracellular space] + H(+) [extracellular space] <=> L-methionine_C5H11NO2S [cytosol]
   Genes: GNP1 [YDR508C]

90. General amino acid permease AGP1
   L-leucine_C6H13NO2 [extracellular space] + H(+) [extracellular space] <=> L-leucine_C6H13NO2 [cytosol]
   Genes: AGP1 [YCL025C]

91. Leu/Val/Ile amino-acid permease
   L-leucine_C6H13NO2 [extracellular space] + H(+) [extracellular space] <=> L-leucine_C6H13NO2 [cytosol]
   Genes: BAP2 [YBR068C]

92. Valine/tyrosine/tryptophan amino-acid permease
   L-leucine_C6H13NO2 [extracellular space] + H(+) [extracellular space] <=> L-leucine_C6H13NO2 [cytosol]
   Genes: TAT1 [YBR069C]

93. Valine/tyrosine/tryptophan amino-acid permease
   L-leucine_C6H13NO2 [extracellular space] + H(+) [extracellular space] <=> L-leucine_C6H13NO2 [cytosol]
   Genes: TAT1 [YBR069C]

94. General amino-acid permease GAP1
   L-leucine_C6H13NO2 [extracellular space] + H(+) [extracellular space] <=> L-leucine_C6H13NO2 [cytosol]
   Genes: GAP1 [YKR039W]

95. Valine amino-acid permease
   L-leucine_C6H13NO2 [extracellular space] + H(+) [extracellular space] <=> L-leucine_C6H13NO2 [cytosol]
   Genes: BAP3 [YDR046C]

96. High-affinity glutamine permease
   L-leucine_C6H13NO2 [extracellular space] + H(+) [extracellular space] <=> L-leucine_C6H13NO2 [cytosol]
   Genes: GNP1 [YDR508C]

97. General amino acid permease AGP1
   L-phenylalanine_C9H11NO2 [extracellular space] + H(+) [extracellular space] <=> L-phenylalanine_C9H11NO2 [cytosol]
   Genes: AGP1 [YCL025C]

98. Leu/Val/Ile amino-acid permease
   L-phenylalanine_C9H11NO2 [extracellular space] + H(+) [extracellular space] <=> L-phenylalanine_C9H11NO2 [cytosol]
   Genes: BAP2 [YBR068C]

99. General amino-acid permease GAP1
   L-phenylalanine_C9H11NO2 [extracellular space] + H(+) [extracellular space] <=> L-phenylalanine_C9H11NO2 [cytosol]
   Genes: GAP1 [YKR039W]

100. Tryptophan permease
   L-phenylalanine_C9H11NO2 [extracellular space] + H(+) [extracellular space] <=> L-phenylalanine_C9H11NO2 [cytosol]
   Genes: TAT2 [YOL020W]

101. Valine amino-acid permease
   L-phenylalanine_C9H11NO2 [extracellular space] + H(+) [extracellular space] <=> L-phenylalanine_C9H11NO2 [cytosol]
   Genes: BAP3 [YDR046C]

102. Leu/Val/Ile amino-acid permease
   H(+) [extracellular space] + L-cysteine_C3H7NO2S [extracellular space] <=> L-cysteine_C3H7NO2S [cytosol]
   Genes: BAP2 [YBR068C]

103. Valine/tyrosine/tryptophan amino-acid permease
   H(+) [extracellular space] + L-cysteine_C3H7NO2S [extracellular space] <=> L-cysteine_C3H7NO2S [cytosol]
   Genes: TAT1 [YBR069C]

104. Tryptophan permease
   H(+) [extracellular space] + L-cysteine_C3H7NO2S [extracellular space] <=> L-cysteine_C3H7NO2S [cytosol]
   Genes: TAT2 [YOL020W]

105. Valine amino-acid permease
   H(+) [extracellular space] + L-cysteine_C3H7NO2S [extracellular space] <=> L-cysteine_C3H7NO2S [cytosol]
   Genes: BAP3 [YDR046C]

106. General amino-acid permease GAP1
   H(+) [extracellular space] + L-cysteine_C3H7NO2S [extracellular space] <=> L-cysteine_C3H7NO2S [cytosol]
   Genes: GAP1 [YKR039W]

107. High-affinity glutamine permease
   H(+) [extracellular space] + L-cysteine_C3H7NO2S [extracellular space] <=> L-cysteine_C3H7NO2S [cytosol]
   Genes: GNP1 [YDR508C]

108. Leu/Val/Ile amino-acid permease
   H(+) [extracellular space] + L-tryptophan_C11H12N2O2 [extracellular space] <=> L-tryptophan_C11H12N2O2 [cytosol]
   Genes: BAP2 [YBR068C]

109. Valine/tyrosine/tryptophan amino-acid permease
   H(+) [extracellular space] + L-tryptophan_C11H12N2O2 [extracellular space] <=> L-tryptophan_C11H12N2O2 [cytosol]
   Genes: TAT1 [YBR069C]

110. General amino-acid permease GAP1
   H(+) [extracellular space] + L-tryptophan_C11H12N2O2 [extracellular space] <=> L-tryptophan_C11H12N2O2 [cytosol]
   Genes: GAP1 [YKR039W]

111. Tryptophan permease
   H(+) [extracellular space] + L-tryptophan_C11H12N2O2 [extracellular space] <=> L-tryptophan_C11H12N2O2 [cytosol]
   Genes: TAT2 [YOL020W]

112. Valine amino-acid permease
   H(+) [extracellular space] + L-tryptophan_C11H12N2O2 [extracellular space] <=> L-tryptophan_C11H12N2O2 [cytosol]
   Genes: BAP3 [YDR046C]

113. Valine/tyrosine/tryptophan amino-acid permease
   H(+) [extracellular space] + L-tryptophan_C11H12N2O2 [extracellular space] <=> L-tryptophan_C11H12N2O2 [cytosol]
   Genes: TAT1 [YBR069C]

114. General amino acid permease AGP1
   H(+) [extracellular space] + L-alanine_C3H7NO2 [extracellular space] <=> L-alanine_C3H7NO2 [cytosol]
   Genes: AGP1 [YCL025C]

115. Dicarboxylic amino acid permease
   H(+) [extracellular space] + L-alanine_C3H7NO2 [extracellular space] <=> L-alanine_C3H7NO2 [cytosol]
   Genes: DIP5 [YPL265W]

116. Tryptophan permease
   H(+) [extracellular space] + L-alanine_C3H7NO2 [extracellular space] <=> L-alanine_C3H7NO2 [cytosol]
   Genes: TAT2 [YOL020W]

117. General amino-acid permease GAP1
   H(+) [extracellular space] + L-alanine_C3H7NO2 [extracellular space] <=> L-alanine_C3H7NO2 [cytosol]
   Genes: GAP1 [YKR039W]

118. Proline-specific permease
   H(+) [extracellular space] + L-alanine_C3H7NO2 [extracellular space] <=> L-alanine_C3H7NO2 [cytosol]
   Genes: PUT4 [YOR348C]

119. Leu/Val/Ile amino-acid permease
   H(+) [extracellular space] + L-valine_C5H11NO2 [extracellular space] <=> L-valine_C5H11NO2 [cytosol]
   Genes: BAP2 [YBR068C]

120. Valine/tyrosine/tryptophan amino-acid permease
   H(+) [extracellular space] + L-valine_C5H11NO2 [extracellular space] <=> L-valine_C5H11NO2 [cytosol]
   Genes: TAT1 [YBR069C]

121. General amino acid permease AGP1
   H(+) [extracellular space] + L-valine_C5H11NO2 [extracellular space] <=> L-valine_C5H11NO2 [cytosol]
   Genes: AGP1 [YCL025C]

122. General amino-acid permease GAP1
   H(+) [extracellular space] + L-valine_C5H11NO2 [extracellular space] <=> L-valine_C5H11NO2 [cytosol]
   Genes: GAP1 [YKR039W]

123. Valine amino-acid permease
   H(+) [extracellular space] + L-valine_C5H11NO2 [extracellular space] <=> L-valine_C5H11NO2 [cytosol]
   Genes: BAP3 [YDR046C]

124. Transport of riboflavin, extracellular
   riboflavin_C17H20N4O6 [extracellular space] + H(+) [extracellular space] => riboflavin_C17H20N4O6 [cytosol]

125. Leu/Val/Ile amino-acid permease
   H(+) [extracellular space] + L-tyrosine_C9H11NO3 [extracellular space] <=> L-tyrosine_C9H11NO3 [cytosol]
   Genes: BAP2 [YBR068C]

126. Valine/tyrosine/tryptophan amino-acid permease
   H(+) [extracellular space] + L-tyrosine_C9H11NO3 [extracellular space] <=> L-tyrosine_C9H11NO3 [cytosol]
   Genes: TAT1 [YBR069C]

127. General amino acid permease AGP1
   H(+) [extracellular space] + L-tyrosine_C9H11NO3 [extracellular space] <=> L-tyrosine_C9H11NO3 [cytosol]
   Genes: AGP1 [YCL025C]

128. General amino-acid permease GAP1
   H(+) [extracellular space] + L-tyrosine_C9H11NO3 [extracellular space] <=> L-tyrosine_C9H11NO3 [cytosol]
   Genes: GAP1 [YKR039W]

129. Tryptophan permease
   H(+) [extracellular space] + L-tyrosine_C9H11NO3 [extracellular space] <=> L-tyrosine_C9H11NO3 [cytosol]
   Genes: TAT2 [YOL020W]

130. Valine amino-acid permease
   H(+) [extracellular space] + L-tyrosine_C9H11NO3 [extracellular space] <=> L-tyrosine_C9H11NO3 [cytosol]
   Genes: BAP3 [YDR046C]

131. Valine/tyrosine/tryptophan amino-acid permease
   H(+) [extracellular space] + L-tyrosine_C9H11NO3 [extracellular space] <=> L-tyrosine_C9H11NO3 [cytosol]
   Genes: TAT1 [YBR069C]

132. Transport of succinate, extracellular
   H(+) [extracellular space] + succinate_C4H6O4 [extracellular space] <=> succinate_C4H6O4 [cytosol]

133. High-affinity hexose transporter HXT6
   alpha-D-mannose_C6H12O6 [extracellular space] => alpha-D-mannose_C6H12O6 [cytosol]
   Genes: HXT7 [YDR342C]

134. High-affinity hexose transporter HXT6
   alpha-D-glucose_C6H12O6 [extracellular space] => alpha-D-glucose_C6H12O6 [cytosol]
   Genes: HXT7 [YDR342C]

135. High-affinity hexose transporter HXT6
   D-fructose_C6H12O6 [extracellular space] => D-fructose_C6H12O6 [cytosol]
   Genes: HXT7 [YDR342C]

136. Transport of carbon dioxide, extracellular
   CO2_CO2 [extracellular space] <=> CO2_CO2 [cytosol]

137. Transport of ethanol, extracellular
   ethanol_C2H6O [extracellular space] <=> ethanol_C2H6O [cytosol]

138. Transport of dicarboxylates, extracellular
   H(+) [extracellular space] + fumarate_C4H4O4 [extracellular space] <=> fumarate_C4H4O4 [cytosol]

139. Purine-cytosine permease FCY2
   H(+) [extracellular space] + cytosine_C4H5N3O [extracellular space] => cytosine_C4H5N3O [cytosol]
   Genes: FCY2 [YER056C]

Subsystem: Transport, extracellular